One subsystem of B_wexlerae (DriesClose/Validation-PaRMMoSaHN), a genome-scale metabolic model of an organism or community that the file does not name: 4 reactions and 3 genes.

reaction | equation | compartment | EC | gene rule | PMID
N-Acetyl-D-glucosamine-6-phosphate amidohydrolase | H2O + N-Acetyl-D-glucosamine 6-phosphate => Acetate + D-Glucosamine phosphate | cytosol | 3.5.1.25, 3.5.1.80 | KMAKEL_06945 or KMAKEL_08510 | -
N-Acetyl-D-galactosamine 6-phosphate amidohydrolase | H2O + N-Acetyl-D-galactosamine 6-phosphate <=> Acetate + D-Galactosamine 6-phosphate | cytosol | 3.5.1.25, 3.5.1.80 | KMAKEL_06945 or KMAKEL_08510 | -
D-glucosamine-6-phosphate aminohydrolase (ketol isomerizing) | H2O + D-Glucosamine phosphate => NH3 + D-fructose-6-phosphate | cytosol | 3.5.99.6, 5.3.1.10 | KMAKEL_06950 | -
D-glucosamine-6-phosphate aminohydrolase (ketol isomerizing) | H2O + D-Glucosamine phosphate => NH3 + 6-O-phosphonato-beta-D-fructofuranose | cytosol | 3.5.99.6, 5.3.1.10 | KMAKEL_06950 | -

Genes: KMAKEL_06950, KMAKEL_06945, KMAKEL_08510

Subsystem: N-acetylglucosamine degradation I